Nicotinate and nicotinamide metabolism in an organism or community that the file does not name
Subsystem of Model Exported from COBRA Toolbox (emilpaulitz/PCM), a genome-scale metabolic model of an organism or community that the file does not name. It holds 11 reactions and 2 genes.

- NADPH + NAD+ => NADH + NADP+ in the chloroplast. NADPH:NAD+ oxidoreductase, no gene assigned.
- NADH + NADP+ => NADPH + NAD+ in the chloroplast. NADPH:NAD+ oxidoreductase (reversible), no gene assigned.
- H2O, water + NADP+ => Orthophosphate + NAD+ in the chloroplast. NADP+ 2'-phosphohydrolase, encoded by ATAre_1_2G27450. Evidence and GPR from Uniprot or BRENDA
- O2, oxygen + Aspartate => Hydrogen peroxide + iminoaspartate in the chloroplast. L-aspartate:oxygen oxidoreductase (EC 1.4.3.16), encoded by ATAre_1_5G22470.
- H2O, water + Succinate semialdehyde + NAD+ => NADH + Succinate + H+, proton in the chloroplast. succinate-semialdehyde:NAD+ oxidoreductase, no gene assigned. Evidence and GPR from Uniprot or BRENDA
- Adenosine 5-triphosphate + H+, proton + Nicotinamide D-ribonucleotide => Diphosphate, Pyrophosphate + NAD+ in the chloroplast. ATP:nicotinamide-nucleotide adenylyltransferase, no gene assigned. Evidence and GPR from Uniprot or BRENDA
- H2O, water + H+, proton + Nicotinamide => Nicotinate + Ammonia in the chloroplast. nicotinamide amidohydrolase, no gene assigned. Evidence and GPR from Uniprot or BRENDA
- H2O, water + Adenosine 5-triphosphate + Nicotinate + 5-Phosphoribosyl 1-pyrophosphate => Adenosine 5-diphosphate + Orthophosphate + Diphosphate, Pyrophosphate + H+, proton + Nicotinic acid ribonucleotide in the chloroplast. 5-phospho-alpha-D-ribose 1-diphosphate:nicotinate ligase (ADP, diphosphate-forming), no gene assigned. Evidence and GPR from Uniprot or BRENDA
- Adenosine 5-triphosphate + H+, proton + Nicotinic acid ribonucleotide => Diphosphate, Pyrophosphate + Deamino-NAD+ in the chloroplast. ATP:nicotinamide-nucleotide adenylyltransferase, no gene assigned. Evidence and GPR from Uniprot or BRENDA
- Adenosine 5-triphosphate + Deamino-NAD+ + Ammonia => Adenosine 5-monophosphate + Diphosphate, Pyrophosphate + H+, proton + NAD+ in the chloroplast. deamido-NAD+:ammonia ligase (AMP-forming), no gene assigned. Evidence and GPR from Uniprot or BRENDA
- H2O, water + Adenosine 5-triphosphate + Glutamine + Deamino-NAD+ => Adenosine 5-monophosphate + Diphosphate, Pyrophosphate + Glutamate + H+, proton + NAD+ in the chloroplast. deamido-NAD+:L-glutamine amido-ligase (AMP-forming), no gene assigned. Evidence and GPR from Uniprot or BRENDA